Threonine and Lysine Metabolism in an organism or community that the file does not name
Subsystem of NT5068 (franciscozorrilla/melanie_screen_GEMs), a genome-scale metabolic model of an organism or community that the file does not name. It holds 13 reactions and 18 genes.
The model file names no subsystems; reactions are grouped by the subsystem or pathway that their identifiers have in BiGG, VMH, KEGG or MetaCyc, so a group may be only a fragment of its pathway.

1. Aspartate kinase (ASPK), EC 2.7.2.4
   L-Aspartate + ATP <=> 4-Phospho-L-aspartate + ADP  (cytosol)
   Genes: NZ_CP019962_1_2059 or NZ_CP019962_1_2755

2. Aspartate-semialdehyde dehydrogenase (ASAD), EC 1.2.1.11
   L-Aspartate 4-semialdehyde + NADP+ + Phosphate <=> 4-Phospho-L-aspartate + H+ + NADPH  (cytosol)
   Genes: NZ_CP019962_1_2063

3. Homoserine dehydrogenase (NADPH) (HSDy), EC 1.1.1.3
   L-Homoserine + NADP+ <=> L-Aspartate 4-semialdehyde + H+ + NADPH  (cytosol)
   Genes: NZ_CP019962_1_2754

4. Dihydrodipicolinate synthase (DHDPS)
   L-Aspartate 4-semialdehyde + Pyruvate => 2,3-Dihydrodipicolinate + H+ + 2 H2O  (cytosol)
   Genes: NZ_CP019962_1_198 or NZ_CP019962_1_2062

5. Dihydrodipicolinate reductase (NADPH) (DHDPRy), EC 1.3.1.26
   2,3-Dihydrodipicolinate + H+ + NADPH => NADP+ + 2,3,4,5-Tetrahydrodipicolinate  (cytosol)
   Genes: NZ_CP019962_1_2061

6. Tetrahydrodipicolinate succinylase (THDPS), EC 2.3.1.117
   H2O + Succinyl-CoA + 2,3,4,5-Tetrahydrodipicolinate => CoA + N-Succinyl-2-L-amino-6-oxoheptanedioate  (cytosol)
   Genes: NZ_CP019962_1_2060 or NZ_CP019962_1_3845

7. Succinyldiaminopimelate transaminase (SDPTA), EC 2.6.1.17
   2-Oxoglutarate + N-Succinyl-LL-2,6-diaminoheptanedioate <=> L-Glutamate + N-Succinyl-2-L-amino-6-oxoheptanedioate  (cytosol)

8. Homoserine kinase (HSK), EC 2.7.1.39
   ATP + L-Homoserine => ADP + H+ + O-Phospho-L-homoserine  (cytosol)
   Genes: NZ_CP019962_1_2752

9. Threonine synthase (THRS), EC 4.2.3.1
   H2O + O-Phospho-L-homoserine => Phosphate + L-Threonine  (cytosol)
   Genes: NZ_CP019962_1_2753

10. Succinyl-diaminopimelate desuccinylase (SDPDS), EC 3.5.1.18
   H2O + N-Succinyl-LL-2,6-diaminoheptanedioate => LL-2,6-Diaminoheptanedioate + Succinate  (cytosol)
   Genes: NZ_CP019962_1_1401 or NZ_CP019962_1_2110 or NZ_CP019962_1_3170 or NZ_CP019962_1_921

11. Diaminopimelate epimerase (DAPE), EC 5.1.1.7
   LL-2,6-Diaminoheptanedioate <=> Meso-2,6-Diaminoheptanedioate  (cytosol)
   Genes: NZ_CP019962_1_1987

12. Diaminopimelate decarboxylase (DAPDC), EC 4.1.1.20
   Meso-2,6-Diaminoheptanedioate + H+ => CO2 + L-Lysine  (cytosol)
   Genes: NZ_CP019962_1_3804

13. Lysine decarboxylase (LYSDC), EC 4.1.1.18
   H+ + L-Lysine => 1,5-Diaminopentane + CO2  (cytosol)
   Genes: NZ_CP019962_1_607